# Glycerophospholipid metabolism - Alteromonas sp. OM2203
KEGG pathway altz00564
Organism: Alteromonas sp. OM2203 (Prokaryotes > Bacteria > other Gammaproteobacteria > Alteromonas)
Derived from the reference map by orthology, which does not show that the pathway is active here.
Only part of this genome's gene assignments is listed here.
Class: Metabolism > Lipid metabolism

## Reactions
- Phosphatidylserine => Phosphatidylethanolamine. Phosphatidylserine <=> Phosphatidylethanolamine + CO2 (R02055, EC 4.1.1.65). Catalysed by phosphatidylserine decarboxylase: asd (ACM0P2_02100).
- Phosphatidylcholine => Phosphatidate. Phosphatidylcholine + H2O <=> Phosphatidate + Choline (R01310, EC 3.1.4.4). Catalysed by phospholipase D1/2: ACM0P2_16100.
- sn-Glycerol 3-phosphate <=> Glycerone phosphate. sn-Glycerol 3-phosphate + NAD+ <=> Glycerone phosphate + NADH + H+ (R00842, EC 1.1.1.94). Catalysed by glycerol-3-phosphate dehydrogenase (NAD(P)+): gpsA (ACM0P2_02055).
- sn-Glycerol 3-phosphate <=> Glycerone phosphate. sn-Glycerol 3-phosphate + NADP+ <=> Glycerone phosphate + NADPH + H+ (R00844, EC 1.1.1.94). Catalysed by glycerol-3-phosphate dehydrogenase (NAD(P)+): gpsA.
- sn-Glycerol 3-phosphate <=> Glycerone phosphate. sn-Glycerol 3-phosphate + FAD <=> Glycerone phosphate + FADH2 (R00848, EC 1.1.5.3). Catalysed by glycerol-3-phosphate dehydrogenase: glpD (ACM0P2_01175).
- sn-Glycerol 3-phosphate => 1-Acyl-sn-glycerol 3-phosphate. sn-Glycerol 3-phosphate + Acyl-CoA <=> 1-Acyl-sn-glycerol 3-phosphate + CoA (R00851, EC 2.3.1.15). Catalysed by glycerol-3-phosphate O-acyltransferase: plsB (ACM0P2_19565).
- Phosphatidylethanolamine => Phosphatidate. Phosphatidylethanolamine + H2O <=> Ethanolamine + Phosphatidate (R02051, EC 3.1.4.4). Catalysed by phospholipase D1/2: ACM0P2_16100.
- CDP-diacylglycerol => Phosphatidylglycerophosphate. CDP-diacylglycerol + sn-Glycerol 3-phosphate <=> CMP + Phosphatidylglycerophosphate (R01801, EC 2.7.8.5). Catalysed by CDP-diacylglycerol---glycerol-3-phosphate 3-phosphatidyltransferase: pgsA (ACM0P2_10735).

## Modules complete in this genome
- Phosphatidylethanolamine (PE) biosynthesis, PA => PS => PE (M00093)
